1010840.4 (emmamglass/PATHGENN): Butanoate metabolism
Organism: Streptococcus pyogenes MGAS1882
6 reactions and 6 genes.
The model file names no subsystems; reactions are grouped by the subsystem or pathway that their identifiers have in BiGG, VMH, KEGG or MetaCyc, so a group may be only a fragment of its pathway.
The model names genes by KEGG entries, such as spm:spyM18_0709. These are probably homologs, not this organism's own genes.

1. (S,S)-Butane-2,3-diol:NAD+ oxidoreductase, EC 1.1.1.76
   (S,S)-2,3-Butanediol + NAD <=> NADH + H+ + ACTN  (cytosol)
   Genes: spm:spyM18_0709

2. Acetoin:NAD+ oxidoreductase, EC 1.1.1.-, 1.1.1.304, 1.1.1.5
   ACTN + NAD <=> DTYL + NADH + H+  (cytosol)
   Genes: spm:spyM18_0709

3. (R)-Acetoin:NAD+ oxidoreductase, EC 1.1.1.303
   (-)-acetoin + NAD <=> NADH + H+ + DTYL  (cytosol)
   Genes: spm:spyM18_0709

4. (R,R)-Butane-2,3-diol:NAD+ oxidoreductase, EC 1.1.1.4
   BDOH + NAD <=> NADH + H+ + ACTN  (cytosol)
   Genes: spm:spyM18_0709

5. butanal dehydrogenase, EC 1.2.1.10, 1.2.1.57, 1.2.1.87
   Butanal + NAD + CoA <=> NADH + H+ + Butyryl-CoA  (cytosol)
   Genes: stg:MGAS15252_0060

6. Butanoyl-CoA:acetate CoA-transferase, EC 2.8.3.8
   Butyryl-CoA + Acetate <=> Butyrate + Acetyl-CoA  (cytosol)
   Genes: stx:MGAS1882_1303 or spy:SPy_0142 or stg:MGAS15252_1241 or spg:SpyM3_0109